Glyoxylate and dicarboxylate metabolism in Haemophilus haemolyticus
Subsystem of 726.440 (emmamglass/PATHGENN), a genome-scale metabolic model of Haemophilus haemolyticus. It holds 7 reactions and 15 genes.
The model file names no subsystems; reactions are grouped by the subsystem or pathway that their identifiers have in BiGG, VMH, KEGG or MetaCyc, so a group may be only a fragment of its pathway.
The model names genes by KEGG entries, such as hhz:NCTC10839_00201. These are probably homologs, not this organism's own genes.

reaction | equation | compartment | EC | gene rule | PMID
rxn31381_c: CAT | 2 H2O2 -> 2 H2O + O2 | cytosol | 1.11.1.21, 1.11.1.6 | hhz:NCTC10839_00201 | -
rxn32194_c: Formyltetrahydrofolate Hydrolase | H2O + 10-Formyltetrahydrofolate <-> Formate + H+ + Tetrahydrofolate | cytosol | 3.5.1.10 | hhz:NCTC10839_01269 | -
rxn33328_c: Nad+ Oxidoreductase | NAD + Formate -> NADH + CO2 | cytosol | 1.17.1.9, 1.2.1.2 | hhz:NCTC10839_01076 or tbh:Tbon_13510 or mcb:Mycch_0824 or hiz:R2866_0699 or afw:Anae109_1800 or hhz:NCTC10839_01077 or afw:Anae109_3042 | -
rxn19763_c: Aminomethyltransferase | NAD + Glycine + Tetrahydrofolate <-> NADH + CO2 + NH3 + 5-10-Methylenetetrahydrofolate | cytosol | 1.4.4.2, 1.8.1.4, 2.1.2.10 | hhz:NCTC10839_01703 or bsed:DN745_17140 or spho:C3E99_02635 | -
rxn35247_c: Phosphoglycolate Phosphatase, Glyoxysomal | 2-Phosphoglycolate + H2O -> Phosphate + Glycolate | cytosol | 3.1.3.18 | hhz:NCTC10839_00395 | -
rxn34231_c: (S)-2-Hydroxy-Acid Oxidase | Glycolate + O2 -> Glyoxalate + H2O2 | cytosol | 1.1.3.15 | taa:NMY3_00470 | -
rxn34300_c: Glycolate dehydrogenase (NAD) | NAD + Glycolate <-> NADH + Glyoxalate + H+ | cytosol | 1.1.1.26, 1.1.1.29, 1.1.99.14 | hhz:NCTC10839_01309 | -

Genes: hhz:NCTC10839_01076, tbh:Tbon_13510, mcb:Mycch_0824, hiz:R2866_0699, afw:Anae109_1800, hhz:NCTC10839_01077, afw:Anae109_3042, hhz:NCTC10839_00201, hhz:NCTC10839_01269, hhz:NCTC10839_01703, bsed:DN745_17140, spho:C3E99_02635, taa:NMY3_00470, hhz:NCTC10839_00395, hhz:NCTC10839_01309